One subsystem of AGORA2 Escherichia coli KTE59, a genome-scale metabolic model of Escherichia coli KTE59, version 2.01: 4 reactions and 7 genes.

- (R)-5-Diphosphomevalonate + ATP → ADP + CO2 + Isopentenyl diphosphate + phosphate in the cytosol. Diphosphomevalonate Decarboxylase, Cytosol, encoded by WP_000137653.1.
- Isopentenyl diphosphate ⇌ Dimethylallyl diphosphate in the cytosol. Isopentenyl-Diphosphate D-Isomerase (EC 5.3.3.2), encoded by A1SQ_RS06675 or WP_001192798.1.
- Farnesyl diphosphate ⇌ alpha-Farnesene + Diphosphate in the cytosol. (2E,6E)-farnesyl-diphosphate diphosphate-lyase(alpha-farnesene-forming), encoded by WP_001331783.1 or A1SQ_RS09400.
- ATP + (R)-mevalonate → (R)-5-phosphonatomevalonate(3-) + ADP + H+ in the cytosol. Mevalonate Kinase (ATP) Cytosol, encoded by WP_000559088.1 or WP_001219315.1.

Genes: WP_000137653.1, WP_001331783.1, A1SQ_RS09400, A1SQ_RS06675, WP_001192798.1, WP_000559088.1, WP_001219315.1

Subsystem: Squalene and cholesterol synthesis